Lactobacillus plantarum WCFS1 (ModelSEED/ProjectNotebooks), a genome-scale metabolic model of Lactiplantibacillus plantarum WCFS1: subsystems with one or two reactions
The model file names no subsystems; reactions are grouped by the subsystem or pathway that their identifiers have in BiGG, VMH, KEGG or MetaCyc, so a group may be only a fragment of its pathway.

Lipoic acid metabolism
- ATP + Lipoate + H+ ⇌ PPi + Lipoyl-AMP in the cytosol. ATP:lipoate adenylyltransferase (EC 2.7.7.63), encoded by peg_2252 or peg_398 or peg_2183.

Lysine degradation
- 2-Oxo-6-aminocaproate → delta1-Piperideine-2-carboxylate + H+ + H2O in the cytosol. 6-Amino-2-oxohexanoate cyclation, spontaneous (no gene).

Phosphonate and phosphinate metabolism
- Pyruvate + Ciliatine ⇌ L-Alanine + Phosphonoacetaldehyde in the cytosol. (2-Aminoethyl)phosphonate:pyruvate aminotransferase (EC 2.6.1.37), encoded by peg_603.
- Phosphonoacetaldehyde + H2O → Phosphate + Acetaldehyde in the cytosol. 2-Phosphonoacetaldehyde phosphonohydrolase (EC 3.11.1.1), encoded by peg_604.

Biotin metabolism
- Biotinyl-5-AMP + PPi → ATP + H+ + BIOT in the cytosol. Biotin:CoA ligase (AMP-forming) (EC 6.2.1.11, 6.3.4.10, 6.3.4.11), encoded by peg_283 or peg_722.

Citrate cycle (TCA cycle)
- L-Malate ⇌ H2O + Fumarate in the cytosol. (S)-Malate hydro-lyase (EC 4.2.1.2), encoded by peg_926.
- ATP + H2CO3 + Pyruvate ⇌ Oxaloacetate + Phosphate + ADP + H+ in the cytosol. Pyruvate:carbon-dioxide ligase (ADP-forming) (EC 6.4.1.1), encoded by peg_1781.

L-lysine biosynthesis I
- L-Aspartate4-semialdehyde + Pyruvate → Dihydrodipicolinate + H+ + 2 H2O in the cytosol. L-Aspartate-4-semialdehyde hydro-lyase (adding pyruvate and (EC 4.2.1.52), encoded by peg_2215 or peg_1769.

enterobacterial common antigen biosynthesis
- UDP-N-acetylglucosamine + Undecaprenylphosphate ⇌ Undecaprenyl diphospho N-acetyl-glucosamine + UMP in the cytosol. UDP-N-acetylglucosamine:undecaprenylphosphate N-acetylglucosamine -1-phosphate transferase (EC 2.7.8.33), encoded by peg_619.

Methane metabolism
- ATP + D-fructose-6-phosphate ⇌ D-fructose-1,6-bisphosphate + ADP in the cytosol. ATP:D-fructose-6-phosphate 1-phosphotransferase (EC 2.7.1.11), encoded by peg_1575.
- D-fructose-1,6-bisphosphate ⇌ Glycerone-phosphate + Glyceraldehyde3-phosphate in the cytosol. D-Fructose-1,6-bisphosphate D-glyceraldehyde-3-phosphate-lyase (EC 4.1.2.13), encoded by peg_276.

Tropane, piperidine and pyridine alkaloid biosynthesis
- 2-Aminoadipate 6-semialdehyde → H+ + H2O + delta1-Piperideine-6-L-carboxylate in the cytosol. 2-Aminoadipate 6-semialdehyde (EC 1.4.1.18), spontaneous (no gene).

rubber biosynthesis
- Farnesyldiphosphate + Isopentenyldiphosphate → trans,trans,cis-Geranylgeranyl diphosphate + PPi in the cytosol. Farnesyl diphosphate:Isopentenyl diphosphate farnesyl transferase (EC 2.5.1.-), encoded by peg_1708.

glycerol degradation V
- Phosphoenolpyruvate + Glycerone ⇌ Glycerone-phosphate + Pyruvate in the cytosol. Phosphoenolpyruvate:glycerone phosphotransferase (EC 2.7.1.121), encoded by peg_134 and peg_135 and peg_136.

Phenylalanine metabolism
- CoA + Acetaldehyde + NAD ⇌ Acetyl-CoA + NADH + H+ in the cytosol. acetaldehyde:NAD+ oxidoreductase (CoA-acetylating) (EC 1.2.1.10), encoded by peg_2988.
- L-Phenylalanine + 2-Oxoglutarate ⇌ Phenylpyruvate + L-Glutamate in the cytosol. L-Phenylalanine:2-oxoglutarate aminotransferase (EC 2.6.1.1, 2.6.1.5, 2.6.1.57), encoded by peg_2113.

Taurine and hypotaurine metabolism
- Acetyl-CoA + Phosphate + H+ ⇌ CoA + Acetylphosphate in the cytosol. Acetyl-CoA:orthophosphate acetyltransferase (EC 2.3.1.8), encoded by peg_684.
- Acetate + ATP + H+ ⇌ Acetylphosphate + ADP in the cytosol. ATP:acetate phosphotransferase (EC 2.7.2.1, 2.7.2.15), encoded by peg_1866 or peg_170 or peg_258.

Fatty Acid Degradation
- 2 Acetyl-CoA ⇌ Acetoacetyl-CoA + CoA in the cytosol. Acetyl-CoA:acetyl-CoA C-acetyltransferase (EC 2.3.1.9), encoded by GAP.

Valine, leucine and isoleucine biosynthesis
- 2-isopropyl-3-oxosuccinate + H+ → CO2 + 4MOP in the cytosol. 2-Oxo-4-methyl-3-carboxypentanoate decarboxylation, spontaneous (no gene).

poly(ribitol phosphate) wall teichoic acid biosynthesis I (B. subtilis)
- Undecaprenyl diphospho N-acetyl-glucosamine + UDP-N-acetyl-D-mannosamine ⇌ UDP + N-Acetyl-beta-D-mannosaminyl-1,4-N-acetyl-D- glucosaminyldiphosphoundecaprenol in the cytosol. UDP-N-acetyl-D-mannosamine:N-acetyl-beta-D- (EC 2.4.1.187), encoded by peg_472.

beta-Alanine metabolism
- L-Aspartate + H+ → beta-Alanine + CO2 in the cytosol. L-Aspartate 1-carboxy-lyase (EC 4.1.1.11, 4.1.1.15), encoded by peg_486.
- ATP + Pantoate + beta-Alanine → AMP + PPi + PAN in the cytosol. (R)-Pantoate:beta-alanine ligase (AMP-forming) (EC 6.3.2.1), encoded by GAP.

Synthesis and degradation of ketone bodies
- Acetoacetyl-CoA + Acetyl-CoA + H2O → CoA + HMG-CoA + H+ in the cytosol. (S)-3-Hydroxy-3-methylglutaryl-CoA acetoacetyl-CoA-lyase (EC 2.3.3.10, 4.1.3.5), encoded by peg_1722.

Benzoate degradation
- 2-Hydroxymuconate ⇌ 4-Oxalocrotonate in the cytosol. 4-oxalocrotonate tautomerase (EC 5.3.2.-, 5.3.2.6), encoded by peg_1425.
- 4-Carboxymuconolactone + H+ → 3-oxoadipate-enol-lactone + CO2 in the cytosol. 4-Carboxymuconolactone carboxy-lyase (EC 4.1.1.44), encoded by peg_2348.

Biosynthesis of siderophore group nonribosomal peptides
- Isochorismate + H2O → Pyruvate + 2,3-Dihydro-2,3-dihydroxybenzoate_C7H7O4 in the cytosol. Isochorismate pyruvate-hydrolase (EC 3.3.2.1), encoded by peg_1377.

aerobic respiration I (cytochrome c)
- Ubiquinone-8 + NADH + H+ → Ubiquinol-8 + NAD in the cytosol. NADH dehydrogenase (ubiquinone-8 ) (EC 1.6.5.2, 1.6.5.3, 1.6.5.9), encoded by peg_261.
- Ubiquinone-8 + Succinate ⇌ Ubiquinol-8 + Fumarate in the cytosol. succinate dehydrogenase (irreversible) (EC 1.3.5.1, 1.3.99.1), encoded by peg_44 or peg_927 or peg_801.

ophiobolin F biosynthesis
- Geranylgeranyl diphosphate + Isopentenyldiphosphate → PPi + pendp in the cytosol. GGTT (EC 2.5.1.81), encoded by peg_888 or peg_1329 or peg_941 or peg_887.

glycerol-3-phosphate to cytochrome bo oxidase electron transfer
- Glycerol-3-phosphate + Ubiquinone-8 → Ubiquinol-8 + Glycerone-phosphate in the cytosol. glycerol-3-phosphate dehydrogenase (ubiquinone-8) (EC 1.1.5.3, 1.1.99.5), encoded by peg_312.
- Glycerol-3-phosphate + 2-Demethylmenaquinone 8 → Glycerone-phosphate + 2-Demethylmenaquinol 8 in the cytosol. glycerol-3-phosphate dehydrogenase (demethylmenaquinone-8) (EC 1.1.5.3, 1.1.99.5), encoded by peg_312.

superpathway of histidine, purine, and pyrimidine biosynthesis
- S-Dihydroorotate + Ubiquinone-8 → Ubiquinol-8 + Orotate in the cytosol. dihydoorotic acid dehydrogenase (quinone8) (EC 1.3.3.1, 1.3.5.2), encoded by peg_2225.

Nitrogen metabolism
- Carbamate + 2 H+ ⇌ NH3 + CO2 in the cytosol. carbamate hydro-lyase (EC 3.5.1.110, 4.2.1.104), spontaneous (no gene).

D-Alanine metabolism
- L-Alanine ⇌ D-Alanine in the cytosol. L-Alanine racemase (EC 5.1.1.1), encoded by peg_435.
- ATP + 2 D-Alanine → Ala-Ala + Phosphate + ADP + H+ in the cytosol. D-AlanineD-Alanine ligase (ADP-forming) (EC 6.3.2.4), encoded by peg_1949.

pentose phosphate pathway (oxidative branch) I
- NADP + D-glucose-6-phosphate ⇌ 6-phospho-D-glucono-1-5-lactone + NADPH + H+ in the cytosol. D-Glucose-6-phosphate:NADP+ 1-oxoreductase (EC 1.1.1.363, 1.1.1.49), encoded by peg_2212.

superpathway of phospholipid biosynthesis I (bacteria)
- Glycerol-3-phosphate + strcoa → CoA + 1-octadecanoyl-sn-glycerol 3-phosphate in the cytosol. stearoyl-glycerol-3-phosphate O-acyltransferase (EC 2.3.1.15), encoded by peg_1353 and peg_1528.

S-adenosyl-L-methionine cycle I
- S-Ribosylhomocysteine ⇌ Homocysteine + 4-5-dihydroxy-2-3-pentanedione in the cytosol. S-(5-deoxy-D-ribos-5-yl)-L-homocysteine homocysteine-lyase (EC 4.4.1.21), encoded by peg_656.

superpathway of chorismate metabolism
- GTP + H2O → Formate + 7,8-Dihydroneopterin 3'-triphosphate + H+ in the cytosol. GTP 7,8-8,9-dihydrolase (EC 3.5.4.16), encoded by peg_2687.

Carbon fixation pathways in prokaryotes
- Succinate + FAD ⇌ FADH2 + Fumarate in the cytosol. Succinate:(acceptor) oxidoreductase (EC 1.3.99.1), encoded by peg_44 or peg_927 or peg_801.

Tyrosine metabolism
- 2,4-Dihydroxyhept-2-enedioate → 2-Oxohept-3-enedioate + H2O in the cytosol. rxn02883 (EC 4.2.1.-), encoded by peg_2992.

sedoheptulose bisphosphate bypass
- ATP + Sedoheptulose7-phosphate ⇌ Sedoheptulose 1,7-bisphosphate + ADP in the cytosol. ATP:Sedoheptulose 7-phosphate 1-phosphotransferase (EC 2.7.1.11), encoded by peg_1575.

ATP biosynthesis
- Phosphate [cytosol] + 4 H+ [extracellular space] + ADP [cytosol] ⇌ ATP [cytosol] + 3 H+ [cytosol] + H2O [cytosol]. ATP synthase (four protons for one ATP) (EC 3.6.3.14, 7.1.2.2), encoded by peg_1970 and peg_1965 and peg_1964 and peg_1963 and peg_1969 and peg_1968 and peg_1967 and peg_1966.

(aminomethyl)phosphonate degradation
- PPi + H2O → 2 Phosphate + 2 H+ in the cytosol. Pyrophosphate phosphohydrolase (EC 3.6.1.1), encoded by peg_1524.

aminopropanol phosphate biosynthesis II
- L-2-Amino-acetoacetate + H+ → Aminoacetone + CO2 in the cytosol. L-2-amino-3-oxobutanoate decarboxylation (spontaneous), spontaneous (no gene).

glycerol degradation I
- Glycerol [cytosol] ⇌ Glycerol [extracellular space]. glycerol transport in/out via diffusion reversible, encoded by peg_2790 or peg_85 or peg_137 or peg_313 or peg_975.

1,3-propanediol biosynthesis (engineered)
- D-Glucose [extracellular space] + H+ [extracellular space] ⇌ D-Glucose [cytosol] + H+ [cytosol]. D-glucose transport in via proton symport, encoded by peg_415.

L-isoleucine degradation I
- CoA + NAD + 3MOP ⇌ NADH + 2-Methylbutyryl-CoA + CO2 in the cytosol. (S)-3-methyl-2-oxopentanoate:NAD+ 2-oxidoreductase (EC 1.2.1.-, 1.2.1.25), encoded by GAP.